Microbial metabolism in diverse environments - Nonlabens ulvanivorans
KEGG pathway nul01120
Organism: Nonlabens ulvanivorans (Prokaryotes > Bacteria > Bacteroidota > Nonlabens)
Derived from the reference map by orthology, which does not show that the pathway is active here.
Only part of this genome's gene assignments is listed here.
Class: Pathway map

[Pentose phosphate pathway, non-oxidative phase, fructose-6P => ribose-5P (module M00007, complete in this genome)]
1) D-Fructose 6-phosphate + D-Glyceraldehyde 3-phosphate <=> D-Erythrose 4-phosphate + D-Xylulose 5-phosphate (R01067, EC 2.2.1.1). Catalysed by transketolase: R1T42_07520, R1T42_07525.
2) D-Erythrose 4-phosphate + D-Fructose 6-phosphate <=> Sedoheptulose 7-phosphate + D-Glyceraldehyde 3-phosphate. Sedoheptulose 7-phosphate + D-Glyceraldehyde 3-phosphate <=> D-Erythrose 4-phosphate + D-Fructose 6-phosphate (R08575, EC 2.2.1.2). Catalysed by transaldolase: fsa (R1T42_02010).
3) Sedoheptulose 7-phosphate + D-Glyceraldehyde 3-phosphate <=> D-Ribose 5-phosphate + D-Xylulose 5-phosphate (R01641, EC 2.2.1.1). Catalysed by transketolase: R1T42_07520, R1T42_07525.
4) D-Xylulose 5-phosphate <=> D-Ribulose 5-phosphate. D-Ribulose 5-phosphate <=> D-Xylulose 5-phosphate (R01529, EC 5.1.3.1). Catalysed by ribulose-phosphate 3-epimerase: rpe (R1T42_09770).
5) D-Ribulose 5-phosphate <=> D-Ribose 5-phosphate. D-Ribose 5-phosphate <=> D-Ribulose 5-phosphate (R01056, EC 5.3.1.6). Catalysed by ribose 5-phosphate isomerase B: R1T42_11845.

[CAM (Crassulacean acid metabolism), dark (module M00168, complete in this genome)]
1) Phosphoenolpyruvate + CO2 <=> Oxaloacetate. Orthophosphate + Oxaloacetate <=> H2O + Phosphoenolpyruvate + CO2 (R00345, EC 4.1.1.31). Catalysed by phosphoenolpyruvate carboxylase: R1T42_03855.
2) Oxaloacetate <=> (S)-Malate. (S)-Malate + NAD+ <=> Oxaloacetate + NADH + H+ (R00342, EC 1.1.1.37). Catalysed by malate dehydrogenase: mdh (R1T42_00245).

[Reductive pentose phosphate cycle (Calvin cycle) (module M00165, partly present)]
1) CO2 + D-Ribulose 1,5-bisphosphate <=> 3-Phospho-D-glycerate. Reaction R00024.
2) 3-Phospho-D-glycerate <=> 3-Phospho-D-glyceroyl phosphate. ATP + 3-Phospho-D-glycerate <=> ADP + 3-Phospho-D-glyceroyl phosphate (R01512, EC 2.7.2.3). Catalysed by phosphoglycerate kinase: R1T42_11960.
3) 3-Phospho-D-glyceroyl phosphate <=> D-Glyceraldehyde 3-phosphate. D-Glyceraldehyde 3-phosphate + Orthophosphate + NAD+ <=> 3-Phospho-D-glyceroyl phosphate + NADH + H+ (R01061, EC 1.2.1.12). Catalysed by glyceraldehyde 3-phosphate dehydrogenase (phosphorylating): R1T42_02580, gap (R1T42_03115), gap (R1T42_08620).
4) D-Glyceraldehyde 3-phosphate <=> Glycerone phosphate (R01015, EC 5.3.1.1). Catalysed by triosephosphate isomerase (TIM): tpiA (R1T42_01625).
5) D-Glyceraldehyde 3-phosphate + Glycerone phosphate <=> D-Fructose 1,6-bisphosphate. D-Fructose 1,6-bisphosphate <=> Glycerone phosphate + D-Glyceraldehyde 3-phosphate (R01068, EC 4.1.2.13). Catalysed by fructose-bisphosphate aldolase, class II: fbaA (R1T42_09740).
6) D-Fructose 1,6-bisphosphate <=> D-Fructose 6-phosphate. D-Fructose 1,6-bisphosphate + H2O <=> D-Fructose 6-phosphate + Orthophosphate (R00762, EC 3.1.3.11). Catalysed by fructose-1,6-bisphosphatase I: fbp (R1T42_13355).
7) D-Fructose 6-phosphate + D-Glyceraldehyde 3-phosphate <=> D-Erythrose 4-phosphate + D-Xylulose 5-phosphate. Reaction R01067 (R1T42_07520, R1T42_07525), as in step 1 of module M00007.
8) D-Erythrose 4-phosphate + Glycerone phosphate <=> Sedoheptulose 1,7-bisphosphate. Sedoheptulose 1,7-bisphosphate <=> Glycerone phosphate + D-Erythrose 4-phosphate (R01829, EC 4.1.2.13). Catalysed by fructose-bisphosphate aldolase, class II: fbaA.
9) From the product of step 7: D-Erythrose 4-phosphate + D-Fructose 6-phosphate <=> Sedoheptulose 7-phosphate + D-Glyceraldehyde 3-phosphate. Reaction R08575 (fsa), as in step 2 of module M00007.
10) From the product of step 8: Sedoheptulose 1,7-bisphosphate <=> Sedoheptulose 7-phosphate. Reaction R01845.
11) Sedoheptulose 7-phosphate + D-Glyceraldehyde 3-phosphate <=> D-Ribose 5-phosphate + D-Xylulose 5-phosphate. Reaction R01641 (R1T42_07520, R1T42_07525), as in step 3 of module M00007.
12) D-Ribose 5-phosphate <=> D-Ribulose 5-phosphate. Reaction R01056 (R1T42_11845), as in step 5 of module M00007.
13) From the product of step 11: D-Xylulose 5-phosphate <=> D-Ribulose 5-phosphate. Reaction R01529 (rpe), as in step 4 of module M00007.
14) D-Ribulose 5-phosphate <=> D-Ribulose 1,5-bisphosphate. Reaction R01523.

[Reductive citrate cycle (Arnon-Buchanan cycle) (module M00173, partly present)]
1) Acetyl-CoA <=> Pyruvate. Reaction R01196 or R10866.
2) Pyruvate <=> Phosphoenolpyruvate. Reaction R00199 or R00206.
3) Phosphoenolpyruvate <=> Oxaloacetate. Reaction R00345 (R1T42_03855), as in step 1 of module M00168.
4) Oxaloacetate <=> (S)-Malate. Reaction R00342 (mdh), as in step 2 of module M00168.
5) (S)-Malate <=> Fumarate. (S)-Malate <=> Fumarate + H2O (R01082, EC 4.2.1.2). Catalysed by fumarate hydratase, class II: fumC (R1T42_04840).
6) Fumarate <=> Succinate. Quinone + Succinate <=> Hydroquinone + Fumarate (R02164, EC 1.3.5.1). Catalysed by succinate dehydrogenase flavoprotein subunit: R1T42_12200; succinate dehydrogenase iron-sulfur subunit: R1T42_12195; succinate dehydrogenase cytochrome b subunit: R1T42_12205.
7) Succinate <=> Succinyl-CoA. ATP + Succinate + CoA <=> ADP + Orthophosphate + Succinyl-CoA (R00405, EC 6.2.1.5). Catalysed by succinyl-CoA synthetase alpha subunit: sucD (R1T42_03490); succinyl-CoA synthetase beta subunit: sucC (R1T42_03400).
8) Succinyl-CoA <=> 2-Oxoglutarate. Reaction R01197.
9) 2-Oxoglutarate <=> Isocitrate. Isocitrate + NADP+ <=> 2-Oxoglutarate + CO2 + NADPH + H+ (R00267, EC 1.1.1.42). Catalysed by isocitrate dehydrogenase: R1T42_07075.
10) Isocitrate <=> cis-Aconitate. Isocitrate <=> cis-Aconitate + H2O (R01900, EC 4.2.1.3). Catalysed by aconitate hydratase 2 / 2-methylisocitrate dehydratase: R1T42_07615; aconitate hydratase A / 2-methylisocitrate dehydratase: R1T42_07610.
11) cis-Aconitate <=> Citrate. Citrate <=> cis-Aconitate + H2O (R01325, EC 4.2.1.3). Catalysed by aconitate hydratase 2 / 2-methylisocitrate dehydratase: R1T42_07615; aconitate hydratase A / 2-methylisocitrate dehydratase: R1T42_07610.
12) Citrate <=> (3S)-Citryl-CoA. Reaction R01322.
13) (3S)-Citryl-CoA <=> Oxaloacetate + Acetyl-CoA. Reaction R00354.

[Pentose phosphate pathway (Pentose phosphate cycle) (module M00004, partly present)]
1) beta-D-Glucose 6-phosphate <=> D-Glucono-1,5-lactone 6-phosphate. Reaction R02736 or R10907.
2) D-Glucono-1,5-lactone 6-phosphate <=> 6-Phospho-D-gluconate. Reaction R02035.
3) 6-Phospho-D-gluconate <=> D-Ribulose 5-phosphate. Reaction R01528 or R10221.
4) D-Ribulose 5-phosphate <=> D-Xylulose 5-phosphate. Reaction R01529 (rpe), as in step 4 of module M00007.
5) From the product of step 3: D-Ribulose 5-phosphate <=> D-Ribose 5-phosphate. Reaction R01056 (R1T42_11845), as in step 5 of module M00007.
6) D-Ribose 5-phosphate + D-Xylulose 5-phosphate <=> Sedoheptulose 7-phosphate + D-Glyceraldehyde 3-phosphate. Reaction R01641 (R1T42_07520, R1T42_07525), as in step 3 of module M00007.
7) Sedoheptulose 7-phosphate + D-Glyceraldehyde 3-phosphate <=> D-Erythrose 4-phosphate + D-Fructose 6-phosphate. Reaction R08575 (fsa), as in step 2 of module M00007.
8) D-Erythrose 4-phosphate + D-Xylulose 5-phosphate <=> D-Fructose 6-phosphate + D-Glyceraldehyde 3-phosphate. Reaction R01067 (R1T42_07520, R1T42_07525), as in step 1 of module M00007.
9) D-Fructose 6-phosphate <=> alpha-D-Glucose 6-phosphate. alpha-D-Glucose 6-phosphate <=> D-Fructose 6-phosphate (R13199, EC 5.3.1.9). Catalysed by glucose-6-phosphate isomerase: pgi (R1T42_13165).
10) alpha-D-Glucose 6-phosphate <=> beta-D-Glucose 6-phosphate (R02739, EC 5.3.1.9). Catalysed by glucose-6-phosphate isomerase: pgi.

[Methylcitrate cycle (module M00982, partly present)]
1) Oxaloacetate + Propanoyl-CoA <=> 2-Methylcitrate. Reaction R00931.
2) 2-Methylcitrate <=> 2-Methyl-trans-aconitate. Reaction R11263.
3) 2-Methyl-trans-aconitate <=> (Z)-But-2-ene-1,2,3-tricarboxylate. Reaction R11264.
4) (Z)-But-2-ene-1,2,3-tricarboxylate <=> (2S,3R)-3-Hydroxybutane-1,2,3-tricarboxylate. (2S,3R)-3-Hydroxybutane-1,2,3-tricarboxylate <=> (Z)-But-2-ene-1,2,3-tricarboxylate + H2O (R04425, EC 4.2.1.99). Catalysed by aconitate hydratase 2 / 2-methylisocitrate dehydratase: R1T42_07615; aconitate hydratase A / 2-methylisocitrate dehydratase: R1T42_07610.
5) (2S,3R)-3-Hydroxybutane-1,2,3-tricarboxylate <=> Succinate. Reaction R00409.
6) Succinate <=> Fumarate. Reaction R02164 (R1T42_12200, R1T42_12195, R1T42_12205), as in step 6 of module M00173.
7) Fumarate <=> (S)-Malate. Reaction R01082 (fumC), as in step 5 of module M00173.
8) (S)-Malate <=> Oxaloacetate. Reaction R00342 (mdh), as in step 2 of module M00168. Alternatively: (S)-Malate + Quinone <=> Oxaloacetate + Hydroquinone (R00361, EC 1.1.5.4). Catalysed by malate dehydrogenase (quinone): mqo (R1T42_07480).

[Semi-phosphorylative Entner-Doudoroff pathway, gluconate => glycerate-3P (module M00308, partly present)]
1) D-Gluconic acid <=> 2-Dehydro-3-deoxy-D-gluconate. Reaction R01538.
2) 2-Dehydro-3-deoxy-D-gluconate <=> 2-Dehydro-3-deoxy-6-phospho-D-gluconate. ATP + 2-Dehydro-3-deoxy-D-gluconate <=> ADP + 2-Dehydro-3-deoxy-6-phospho-D-gluconate (R01541, EC 2.7.1.45). Catalysed by 2-dehydro-3-deoxygluconokinase: R1T42_07325.
3) 2-Dehydro-3-deoxy-6-phospho-D-gluconate <=> D-Glyceraldehyde 3-phosphate + Pyruvate (R05605, EC 4.1.2.14). Catalysed by 2-dehydro-3-deoxyphosphogluconate aldolase / (4S)-4-hydroxy-2-oxoglutarate aldolase: eda (R1T42_07320).
4) D-Glyceraldehyde 3-phosphate <=> 3-Phospho-D-glyceroyl phosphate. Reaction R01061 (R1T42_02580, gap), as in step 3 of module M00165.
5) 3-Phospho-D-glyceroyl phosphate <=> 3-Phospho-D-glycerate. Reaction R01512 (R1T42_11960), as in step 2 of module M00165.

[Further reactions]
- Acetyl-CoA <=> Malonyl-CoA. ATP + Acetyl-CoA + HCO3- <=> ADP + Orthophosphate + Malonyl-CoA (R00742, EC 6.4.1.2). Catalysed by acetyl-CoA carboxylase, biotin carboxylase subunit: accC (R1T42_11650); acetyl-CoA carboxylase carboxyl transferase subunit alpha: R1T42_07500; acetyl-CoA carboxylase carboxyl transferase subunit beta: accD (R1T42_09745); acetyl-CoA carboxylase biotin carboxyl carrier protein: accB (R1T42_11655).
- (S)-Methylmalonyl-CoA <=> (R)-Methylmalonyl-CoA. (R)-Methylmalonyl-CoA <=> (S)-Methylmalonyl-CoA (R02765, EC 5.1.99.1). Catalysed by methylmalonyl-CoA/ethylmalonyl-CoA epimerase: mce (R1T42_11695).
- (R)-Methylmalonyl-CoA <=> Succinyl-CoA (R00833, EC 5.4.99.2). Catalysed by methylmalonyl-CoA mutase: scpA (R1T42_04510), R1T42_04515.
- (S)-3-Hydroxybutanoyl-CoA <=> Acetoacetyl-CoA. (S)-3-Hydroxybutanoyl-CoA + NAD+ <=> Acetoacetyl-CoA + NADH + H+ (R01975, EC 1.1.1.35). Catalysed by 3-hydroxyacyl-CoA dehydrogenase: R1T42_05410.
- Acetoacetyl-CoA <=> Acetyl-CoA. 2 Acetyl-CoA <=> CoA + Acetoacetyl-CoA (R00238, EC 2.3.1.16, 2.3.1.9). Catalysed by acetyl-CoA C-acetyltransferase: R1T42_05665; acetyl-CoA acyltransferase: R1T42_05415.
- 2-Hydroxymuconate semialdehyde <=> 2-Hydroxymuconate. 2-Hydroxymuconate semialdehyde + NAD+ + H2O <=> 2-Hydroxymuconate + NADH + H+ (R02762, EC 1.2.1.85). Catalysed by aminomuconate-semialdehyde/2-hydroxymuconate-6-semialdehyde dehydrogenase: R1T42_09560.
- 2-Hydroxy-5-methyl-cis,cis-muconic semialdehyde <=> 2-Hydroxy-5-methyl-cis,cis-muconate. 2-Hydroxy-5-methyl-cis,cis-muconic semialdehyde + NAD+ + H2O <=> 2-Hydroxy-5-methyl-cis,cis-muconate + NADH + H+ (R05353, EC 1.2.1.85). Catalysed by aminomuconate-semialdehyde/2-hydroxymuconate-6-semialdehyde dehydrogenase: R1T42_09560.
- (2S)-Ethylmalonyl-CoA <=> (2R)-Ethylmalonyl-CoA (R09979, EC 5.1.99.1). Catalysed by methylmalonyl-CoA/ethylmalonyl-CoA epimerase: mce.
- Oxaloacetate + Acetyl-CoA <=> Citrate. Citrate + CoA <=> Acetyl-CoA + H2O + Oxaloacetate (R00351, EC 2.3.3.1). Catalysed by citrate synthase: R1T42_08255.
- Isocitrate <=> Oxalosuccinate. Isocitrate + NADP+ <=> Oxalosuccinate + NADPH + H+ (R01899, EC 1.1.1.42). Catalysed by isocitrate dehydrogenase: R1T42_07075.
- Oxalosuccinate <=> 2-Oxoglutarate. Oxalosuccinate <=> 2-Oxoglutarate + CO2 (R00268, EC 1.1.1.42). Catalysed by isocitrate dehydrogenase: R1T42_07075.
- 2-Oxoglutarate <=> L-Glutamate. L-Glutamate + NADP+ + H2O <=> 2-Oxoglutarate + Ammonia + NADPH + H+ (R00248, EC 1.4.1.4). Catalysed by glutamate dehydrogenase (NADP+): gdhA (R1T42_13115).
- 5-Oxopentanoate <=> Glutarate. 5-Oxopentanoate + NAD+ + H2O <=> Glutarate + NADH + H+ (R02401, EC 1.2.1.20). Catalysed by succinate-semialdehyde dehydrogenase / glutarate-semialdehyde dehydrogenase: R1T42_02875, R1T42_03195.
- Glutaryl-CoA <=> Crotonoyl-CoA. Glutaryl-CoA + Electron-transferring flavoprotein <=> Crotonoyl-CoA + Reduced electron-transferring flavoprotein + CO2 (R02488, EC 1.3.8.6). Catalysed by glutaryl-CoA dehydrogenase: R1T42_10225.
- Glycine <=> L-Serine. 5,10-Methylenetetrahydrofolate + Glycine + H2O <=> Tetrahydrofolate + L-Serine (R00945, EC 2.1.2.1). Catalysed by glycine hydroxymethyltransferase: glyA (R1T42_06300).
- 2-Phospho-D-glycerate <=> Phosphoenolpyruvate. 2-Phospho-D-glycerate <=> Phosphoenolpyruvate + H2O (R00658, EC 4.2.1.11). Catalysed by enolase 1/2/3: eno (R1T42_08265).
- 2-Hydroxy-6-ketononatrienedioate <=> 2-Hydroxy-2,4-pentadienoate. 2-Hydroxy-6-ketononatrienedioate + H2O <=> 2-Hydroxy-2,4-pentadienoate + Fumarate (R06789, EC 3.7.1.14). Catalysed by 2-hydroxy-6-oxonona-2,4-dienedioate hydrolase: R1T42_09075.
- Phenylacetyl-CoA <=> 2-(1,2-Epoxy-1,2-dihydrophenyl)acetyl-CoA. Phenylacetyl-CoA + Oxygen + NADPH + H+ <=> 2-(1,2-Epoxy-1,2-dihydrophenyl)acetyl-CoA + H2O + NADP+ (R09838, EC 1.14.13.149). Catalysed by ring-1,2-phenylacetyl-CoA epoxidase subunit PaaA: paaA (R1T42_00900); ring-1,2-phenylacetyl-CoA epoxidase subunit PaaB: paaB (R1T42_00905); ring-1,2-phenylacetyl-CoA epoxidase subunit PaaC: paaC (R1T42_00915); ring-1,2-phenylacetyl-CoA epoxidase subunit PaaD: paaD (R1T42_00925).
- 2-(1,2-Epoxy-1,2-dihydrophenyl)acetyl-CoA <=> 2-Oxepin-2(3H)-ylideneacetyl-CoA (R09837, EC 5.3.3.18). Catalysed by 2-(1,2-epoxy-1,2-dihydrophenyl)acetyl-CoA isomerase: R1T42_00935.
- 2-Oxepin-2(3H)-ylideneacetyl-CoA <=> 3-Oxo-5,6-dehydrosuberyl-CoA semialdehyde. 2-Oxepin-2(3H)-ylideneacetyl-CoA + H2O <=> 3-Oxo-5,6-dehydrosuberyl-CoA semialdehyde (R09836, EC 3.3.2.12). Catalysed by oxepin-CoA hydrolase / 3-oxo-5,6-dehydrosuberyl-CoA semialdehyde dehydrogenase: paaZ (R1T42_00980).
- 3-Oxo-5,6-dehydrosuberyl-CoA semialdehyde <=> 3-Oxo-5,6-dehydrosuberyl-CoA. 3-Oxo-5,6-dehydrosuberyl-CoA semialdehyde + NADP+ + H2O <=> 3-Oxo-5,6-dehydrosuberyl-CoA + NADPH + H+ (R09820, EC 1.2.1.91). Catalysed by oxepin-CoA hydrolase / 3-oxo-5,6-dehydrosuberyl-CoA semialdehyde dehydrogenase: paaZ.
- 3-Oxo-5,6-dehydrosuberyl-CoA <=> 5-Carboxy-2-pentenoyl-CoA. 3-Oxo-5,6-dehydrosuberyl-CoA + CoA <=> 5-Carboxy-2-pentenoyl-CoA + Acetyl-CoA (R09839, EC 2.3.1.223). Catalysed by 2-(1,2-epoxy-1,2-dihydrophenyl)acetyl-CoA isomerase: R1T42_00935.
- (3S)-3-Hydroxyadipyl-CoA <=> 3-Oxoadipyl-CoA. (3S)-3-Hydroxyadipyl-CoA + NAD+ <=> 3-Oxoadipyl-CoA + NADH + H+ (R06941, EC 1.1.1.157). Catalysed by 3-hydroxybutyryl-CoA dehydrogenase: R1T42_00465, R1T42_00945.
- 3-Oxoadipyl-CoA <=> Succinyl-CoA. Succinyl-CoA + Acetyl-CoA <=> CoA + 3-Oxoadipyl-CoA (R00829, EC 2.3.1.16, 2.3.1.174). Catalysed by acetyl-CoA acyltransferase: R1T42_05415; 3-oxoadipyl-CoA thiolase: R1T42_00965.
- Acetate <=> Acetyl-CoA. ATP + Acetate + CoA <=> AMP + Diphosphate + Acetyl-CoA (R00235, EC 6.2.1.1). Catalysed by acetyl-CoA synthetase: acs (R1T42_09190).
- 10-Formyltetrahydrofolate <=> 5,10-Methenyltetrahydrofolate. 5,10-Methenyltetrahydrofolate + H2O <=> 10-Formyltetrahydrofolate + H+ (R01655, EC 3.5.4.9). Catalysed by methylenetetrahydrofolate dehydrogenase (NADP+) / methenyltetrahydrofolate cyclohydrolase: R1T42_07815.
- 5,10-Methenyltetrahydrofolate <=> 5,10-Methylenetetrahydrofolate. 5,10-Methylenetetrahydrofolate + NADP+ <=> 5,10-Methenyltetrahydrofolate + NADPH (R01220, EC 1.5.1.5). Catalysed by methylenetetrahydrofolate dehydrogenase (NADP+) / methenyltetrahydrofolate cyclohydrolase: R1T42_07815.
- 5,10-Methylenetetrahydrofolate <=> 5-Methyltetrahydrofolate. 5-Methyltetrahydrofolate + NAD+ <=> 5,10-Methylenetetrahydrofolate + NADH + H+ (R07168, EC 1.5.1.54). Catalysed by methylenetetrahydrofolate reductase (NADH): metF (R1T42_08735).
- (2R)-3-Sulfolactate <=> 3-Sulfopyruvate. (2R)-3-Sulfolactate + NAD+ <=> 3-Sulfopyruvate + NADH + H+ (R07136, EC 1.1.1.37). Catalysed by malate dehydrogenase: mdh.
- L-Aspartate <=> 4-Phospho-L-aspartate. ATP + L-Aspartate <=> ADP + 4-Phospho-L-aspartate (R00480, EC 2.7.2.4). Catalysed by aspartate kinase: R1T42_04090, R1T42_13365; bifunctional aspartokinase / homoserine dehydrogenase 1: R1T42_13645.
- 4-Phospho-L-aspartate <=> L-Aspartate 4-semialdehyde. L-Aspartate 4-semialdehyde + Orthophosphate + NADP+ <=> 4-Phospho-L-aspartate + NADPH + H+ (R02291, EC 1.2.1.11). Catalysed by aspartate-semialdehyde dehydrogenase: R1T42_11600.
- D-Galacturonate <=> D-Tagaturonate (R01983, EC 5.3.1.12). Catalysed by glucuronate isomerase: uxaC (R1T42_07275).
- D-Fructose 6-phosphate <=> D-Fructose 1,6-bisphosphate. ATP + D-Fructose 6-phosphate <=> ADP + D-Fructose 1,6-bisphosphate (R00756, EC 2.7.1.11). Catalysed by 6-phosphofructokinase 1: pfkA (R1T42_03110).
- Oxaloacetate <=> Phosphoenolpyruvate. ATP + Oxaloacetate <=> ADP + Phosphoenolpyruvate + CO2 (R00341, EC 4.1.1.49). Catalysed by phosphoenolpyruvate carboxykinase (ATP): pckA (R1T42_10315).
- (S)-Malate <=> Pyruvate + CO2. (S)-Malate + NADP+ <=> Pyruvate + CO2 + NADPH + H+ (R00216, EC 1.1.1.40). Catalysed by malate dehydrogenase (oxaloacetate-decarboxylating)(NADP+): R1T42_10375.
- Sulfite <=> Hydrogen sulfide. Hydrogen sulfide + 3 NADP+ + 3 H2O <=> Sulfite + 3 NADPH + 3 H+ (R00858, EC 1.8.1.2). Catalysed by sulfite reductase (NADPH) flavoprotein alpha-component: R1T42_08965.
- Acetaldehyde <=> Acetate. Acetaldehyde + NAD+ + H2O <=> Acetate + NADH + H+ (R00710, EC 1.2.1.3). Catalysed by aldehyde dehydrogenase (NAD+): R1T42_05170.
- Succinate + 2-Hydroxy-2,4-pentadienoate <=> 2-Hydroxy-6-oxonona-2,4-diene-1,9-dioate. 2-Hydroxy-2,4-pentadienoate + Succinate <=> 2-Hydroxy-6-oxonona-2,4-diene-1,9-dioate + H2O (R02603, EC 3.7.1.14). Catalysed by 2-hydroxy-6-oxonona-2,4-dienedioate hydrolase: R1T42_09075.
- Fumarate + Acetoacetate <=> 4-Fumarylacetoacetate. Acetoacetate + Fumarate <=> 4-Fumarylacetoacetate + H2O (R01364, EC 3.7.1.2). Catalysed by fumarylacetoacetase: fahA (R1T42_06295).
- Pyruvate <=> Phosphoenolpyruvate. ATP + Pyruvate <=> ADP + Phosphoenolpyruvate (R00200, EC 2.7.1.40). Catalysed by pyruvate kinase: pyk (R1T42_13025).
- Pyruvate <=> Acetyl-CoA. Pyruvate + CoA + NAD+ <=> Acetyl-CoA + CO2 + NADH + H+ (R00209, EC 1.2.1.104). Catalysed by pyruvate dehydrogenase E1 component subunit alpha: pdhA (R1T42_14160); pyruvate dehydrogenase E1 component subunit beta: R1T42_10030; dihydrolipoyl dehydrogenase: lpdA (R1T42_00855), lpdA (R1T42_06150); pyruvate dehydrogenase E2 component (dihydrolipoyllysine-residue acetyltransferase): R1T42_14165.
- Succinate semialdehyde <=> Succinate. Succinate semialdehyde + NAD+ + H2O <=> Succinate + NADH + H+ (R00713, EC 1.2.1.16). Catalysed by succinate-semialdehyde dehydrogenase / glutarate-semialdehyde dehydrogenase: R1T42_02875, R1T42_03195.
- Succinate semialdehyde <=> Succinate. Succinate semialdehyde + NADP+ + H2O <=> Succinate + NADPH + H+ (R00714, EC 1.2.1.16, 1.2.1.79). Catalysed by succinate-semialdehyde dehydrogenase / glutarate-semialdehyde dehydrogenase: R1T42_02875, R1T42_03195.
- (S)-3-Hydroxybutanoyl-CoA <=> Acetoacetyl-CoA. (S)-3-Hydroxybutanoyl-CoA + NADP+ <=> Acetoacetyl-CoA + NADPH + H+ (R01976, EC 1.1.1.157). Catalysed by 3-hydroxybutyryl-CoA dehydrogenase: R1T42_00465, R1T42_00945.
- 2-Oxoglutarate <=> Succinyl-CoA. 2-Oxoglutarate + CoA + NAD+ <=> Succinyl-CoA + CO2 + NADH + H+ (R08549, EC 1.2.1.105). Catalysed by 2-oxoglutarate dehydrogenase E1 component: R1T42_10540; dihydrolipoyl dehydrogenase: lpdA; 2-oxoglutarate dehydrogenase E2 component (dihydrolipoamide succinyltransferase): R1T42_00125, R1T42_01015, odhB (R1T42_10535).
- L-Glutamate <=> L-Glutamyl-tRNA(Glu). tRNA(Glu) + L-Glutamate + ATP <=> L-Glutamyl-tRNA(Glu) + Diphosphate + AMP (R05578, EC 6.1.1.17). Catalysed by glutamyl-tRNA synthetase: gltX (R1T42_11920).
- L-Glutamyl-tRNA(Glu) <=> (S)-4-Amino-5-oxopentanoate. L-Glutamyl-tRNA(Glu) + NADPH + H+ <=> (S)-4-Amino-5-oxopentanoate + tRNA(Glu) + NADP+ (R04109, EC 1.2.1.70). Catalysed by glutamyl-tRNA reductase: hemA (R1T42_12305).
- (S)-4-Amino-5-oxopentanoate <=> 5-Aminolevulinate. 5-Aminolevulinate <=> (S)-4-Amino-5-oxopentanoate (R02272, EC 5.4.3.8). Catalysed by glutamate-1-semialdehyde 2,1-aminomutase: hemL (R1T42_01065).
- 5-Aminolevulinate <=> Porphobilinogen. 2 5-Aminolevulinate <=> Porphobilinogen + 2 H2O (R00036, EC 4.2.1.24). Catalysed by porphobilinogen synthase: hemB (R1T42_12240).
- Porphobilinogen <=> Hydroxymethylbilane. 4 Porphobilinogen + H2O <=> Hydroxymethylbilane + 4 Ammonia (R00084, EC 2.5.1.61). Catalysed by hydroxymethylbilane synthase: hemC (R1T42_12300).
- Hydroxymethylbilane <=> Uroporphyrinogen III. Hydroxymethylbilane <=> Uroporphyrinogen III + H2O (R03165, EC 4.2.1.75). Catalysed by uroporphyrinogen-III synthase: R1T42_10310, R1T42_12910.
- 3-Phospho-D-glycerate <=> 3-Phosphonooxypyruvate. 3-Phospho-D-glycerate + NAD+ <=> 3-Phosphonooxypyruvate + NADH + H+ (R01513, EC 1.1.1.95). Catalysed by D-3-phosphoglycerate dehydrogenase / 2-oxoglutarate reductase: R1T42_04470, R1T42_13395.
- D-Ribose 5-phosphate <=> 5-Phospho-alpha-D-ribose 1-diphosphate. ATP + D-Ribose 5-phosphate <=> AMP + 5-Phospho-alpha-D-ribose 1-diphosphate (R01049, EC 2.7.6.1). Catalysed by ribose-phosphate pyrophosphokinase: R1T42_13455.
- L-Serine <=> O-Acetyl-L-serine. L-Serine + Acetyl-CoA <=> O-Acetyl-L-serine + CoA (R00586, EC 2.3.1.30). Catalysed by serine O-acetyltransferase: R1T42_01450.
- L-Serine <=> 5,10-Methylenetetrahydromethanopterin. L-Serine + 5,6,7,8-Tetrahydromethanopterin <=> 5,10-Methylenetetrahydromethanopterin + Glycine + H2O (R09099, EC 2.1.2.1). Catalysed by glycine hydroxymethyltransferase: glyA.
- 2-Phospho-D-glycerate <=> 3-Phospho-D-glycerate (R01518, EC 5.4.2.12). Catalysed by 2,3-bisphosphoglycerate-independent phosphoglycerate mutase: gpmI (R1T42_09575).
- alpha-D-Glucose 6-phosphate <=> beta-D-Fructose 6-phosphate (R02740, EC 5.3.1.9). Catalysed by glucose-6-phosphate isomerase: pgi.
- Homogentisate <=> 4-Maleylacetoacetate. Homogentisate + Oxygen <=> 4-Maleylacetoacetate (R02519, EC 1.13.11.5). Catalysed by homogentisate 1,2-dioxygenase: R1T42_13190.
- Methylamine <=> N-Methyl-L-glutamate. Methylamine + L-Glutamate <=> Ammonia + N-Methyl-L-glutamate (R01586, EC 2.1.1.21). Catalysed by methylamine---glutamate N-methyltransferase subunit C: R1T42_02460.
- L-Aspartate 4-semialdehyde <=> (2S,4S)-4-Hydroxy-2,3,4,5-tetrahydrodipicolinate. L-Aspartate 4-semialdehyde + Pyruvate <=> (2S,4S)-4-Hydroxy-2,3,4,5-tetrahydrodipicolinate + H2O (R10147, EC 4.3.3.7). Catalysed by 4-hydroxy-tetrahydrodipicolinate synthase: dapA (R1T42_06745).
- 3-Hydroxypimeloyl-CoA <=> 3-Oxopimeloyl-CoA. 3-Hydroxypimeloyl-CoA + NAD+ <=> 3-Oxopimeloyl-CoA + NADH + H+ (R05305, EC 1.1.1.35). Catalysed by 3-hydroxyacyl-CoA dehydrogenase: R1T42_05410.
- 3-Oxopimeloyl-CoA <=> Glutaryl-CoA. 3-Oxopimeloyl-CoA + CoA <=> Glutaryl-CoA + Acetyl-CoA (R05586, EC 2.3.1.16). Catalysed by acetyl-CoA acyltransferase: R1T42_05415.
- Ammonia <=> L-Glutamine. ATP + L-Glutamate + Ammonia <=> ADP + Orthophosphate + L-Glutamine (R00253, EC 6.3.1.2). Catalysed by glutamine synthetase: R1T42_01995.
- Acrylic acid <=> Acrylamide. Acrylic acid + Ammonia <=> Acrylamide + H2O (R05551, EC 3.5.1.4). Catalysed by amidase: R1T42_01240.
- 3'-Phosphoadenylyl sulfate <=> Adenylyl sulfate. 3'-Phosphoadenylyl sulfate + H2O <=> Adenylyl sulfate + Orthophosphate (R00508, EC 3.1.3.7). Catalysed by bifunctional oligoribonuclease and PAP phosphatase NrnA: R1T42_04405.
- Hydrogen sulfide <=> Polysulfide. n Hydrogen sulfide + n Quinone <=> Polysulfide + n Hydroquinone (R10152, EC 1.8.5.4). Catalysed by sulfide:quinone oxidoreductase: R1T42_08920.
- Thiosulfate <=> Sulfite. Thiosulfate + Cyanide ion <=> Sulfite + Thiocyanate (R01931, EC 2.8.1.1). Catalysed by thiosulfate sulfurtransferase: R1T42_08770.
- UDP-glucose <=> UDP-glucuronate. UDP-glucose + H2O + 2 NAD+ <=> UDP-glucuronate + 2 NADH + 2 H+ (R00286, EC 1.1.1.22). Catalysed by UDPglucose 6-dehydrogenase: R1T42_06110.
- Ethanol <=> Acetaldehyde. Ethanol + NADP+ <=> Acetaldehyde + NADPH + H+ (R00746, EC 1.1.1.2). Catalysed by alcohol dehydrogenase (NADP+): R1T42_00815; alcohol dehydrogenase (NADP+): R1T42_04570.
- D-Fructose 1-phosphate <=> Glycerone phosphate. D-Fructose 1-phosphate <=> Glycerone phosphate + D-Glyceraldehyde (R02568, EC 4.1.2.13). Catalysed by fructose-bisphosphate aldolase, class II: fbaA.
- D-Glucose 1-phosphate <=> alpha-D-Glucose 6-phosphate (R00959, EC 5.4.2.2). Catalysed by phosphoglucomutase: R1T42_03265.
- D-Glucuronate <=> D-Fructuronate (R01482, EC 5.3.1.12). Catalysed by glucuronate isomerase: uxaC.
- Pyridoxamine <=> Pyridoxal. Pyridoxamine + H2O + Oxygen <=> Pyridoxal + Ammonia + Hydrogen peroxide (R01710, EC 1.4.3.5). Catalysed by pyridoxamine 5'-phosphate oxidase: pdxH (R1T42_05640), R1T42_06845.
- Pyridoxine <=> Pyridoxal. Pyridoxine + Oxygen <=> Pyridoxal + Hydrogen peroxide (R01711, EC 1.4.3.5). Catalysed by pyridoxamine 5'-phosphate oxidase: pdxH, R1T42_06845.
- L-Threonine <=> Glycine. L-Threonine <=> Glycine + Acetaldehyde (R00751, EC 4.1.2.48). Catalysed by threonine aldolase: R1T42_03635.
- L-Homoserine <=> L-Aspartate 4-semialdehyde. L-Homoserine + NAD+ <=> L-Aspartate 4-semialdehyde + NADH + H+ (R01773, EC 1.1.1.3). Catalysed by bifunctional aspartokinase / homoserine dehydrogenase 1: R1T42_13645.
- L-Homoserine <=> L-Aspartate 4-semialdehyde. L-Homoserine + NADP+ <=> L-Aspartate 4-semialdehyde + NADPH + H+ (R01775, EC 1.1.1.3). Catalysed by bifunctional aspartokinase / homoserine dehydrogenase 1: R1T42_13645.
- 6-Hydroxyhexanoic acid <=> Adipate semialdehyde. 6-Hydroxyhexanoic acid + NADP+ <=> Adipate semialdehyde + NADPH + H+ (R05231, EC 1.1.1.2). Catalysed by alcohol dehydrogenase (NADP+): R1T42_00815.
- LL-2,6-Diaminoheptanedioate <=> meso-2,6-Diaminoheptanedioate (R02735, EC 5.1.1.7). Catalysed by diaminopimelate epimerase: dapF (R1T42_00420).
- meso-2,6-Diaminoheptanedioate <=> L-Lysine. meso-2,6-Diaminoheptanedioate <=> L-Lysine + CO2 (R00451, EC 4.1.1.20). Catalysed by diaminopimelate decarboxylase: lysA (R1T42_03395).
- D-Allose 6-phosphate <=> D-Allulose 6-phosphate (R09030, EC 5.3.1.6). Catalysed by ribose 5-phosphate isomerase B: R1T42_11845.
- 3-Hydroxy-3-(4-methylpent-3-en-1-yl)glutaryl-CoA <=> 7-Methyl-3-oxo-6-octenoyl-CoA. 3-Hydroxy-3-(4-methylpent-3-en-1-yl)glutaryl-CoA <=> 7-Methyl-3-oxo-6-octenoyl-CoA + Acetate (R08090, EC 4.1.3.4). Catalysed by hydroxymethylglutaryl-CoA lyase: R1T42_00880.
- 7-Methyl-3-oxo-6-octenoyl-CoA <=> 5-Methylhex-4-enoyl-CoA + Acetyl-CoA. 7-Methyl-3-oxo-6-octenoyl-CoA + CoA <=> 5-Methylhex-4-enoyl-CoA + Acetyl-CoA (R08091, EC 2.3.1.16). Catalysed by acetyl-CoA acyltransferase: R1T42_05415.
- 5-Methyl-3-oxo-4-hexenoyl-CoA <=> 3-Methylcrotonyl-CoA. 5-Methyl-3-oxo-4-hexenoyl-CoA + CoA <=> 3-Methylcrotonyl-CoA + Acetyl-CoA (R08095, EC 2.3.1.16). Catalysed by acetyl-CoA acyltransferase: R1T42_05415.
- O-Phospho-L-serine <=> 3-Phosphonooxypyruvate. O-Phospho-L-serine + 2-Oxoglutarate <=> 3-Phosphonooxypyruvate + L-Glutamate (R04173, EC 2.6.1.52). Catalysed by phosphoserine aminotransferase: serC (R1T42_04475).
- 2,3,4,5-Tetrahydrodipicolinate <=> (2S,4S)-4-Hydroxy-2,3,4,5-tetrahydrodipicolinate. 2,3,4,5-Tetrahydrodipicolinate + NAD+ + H2O <=> (2S,4S)-4-Hydroxy-2,3,4,5-tetrahydrodipicolinate + NADH + H+ (R04198, EC 1.17.1.8). Catalysed by 4-hydroxy-tetrahydrodipicolinate reductase: dapB (R1T42_04880).
- 2,3,4,5-Tetrahydrodipicolinate <=> (2S,4S)-4-Hydroxy-2,3,4,5-tetrahydrodipicolinate. 2,3,4,5-Tetrahydrodipicolinate + NADP+ + H2O <=> (2S,4S)-4-Hydroxy-2,3,4,5-tetrahydrodipicolinate + NADPH + H+ (R04199, EC 1.17.1.8). Catalysed by 4-hydroxy-tetrahydrodipicolinate reductase: dapB.
- 2,3,4,5-Tetrahydrodipicolinate <=> N-Succinyl-2-L-amino-6-oxoheptanedioate. Succinyl-CoA + 2,3,4,5-Tetrahydrodipicolinate + H2O <=> CoA + N-Succinyl-2-L-amino-6-oxoheptanedioate (R04365, EC 2.3.1.117). Catalysed by 2,3,4,5-tetrahydropyridine-2,6-dicarboxylate N-succinyltransferase: R1T42_00700.
- N-Succinyl-LL-2,6-diaminoheptanedioate <=> N-Succinyl-2-L-amino-6-oxoheptanedioate. N-Succinyl-LL-2,6-diaminoheptanedioate + 2-Oxoglutarate <=> N-Succinyl-2-L-amino-6-oxoheptanedioate + L-Glutamate (R04475, EC 2.6.1.17). Catalysed by acetylornithine/N-succinyldiaminopimelate aminotransferase: R1T42_05995, R1T42_08090.
- Chloroacetaldehyde <=> Chloroacetic acid. Chloroacetaldehyde + NAD+ + H2O <=> Chloroacetic acid + NADH + H+ (R05286, EC 1.2.1.3). Catalysed by aldehyde dehydrogenase (NAD+): R1T42_05170.
- Chloroacetic acid <=> Glycolate. Chloroacetic acid + H2O <=> Glycolate + Hydrochloric acid (R05287, EC 3.8.1.2). Catalysed by 2-haloacid dehalogenase: R1T42_01830.
- trans-3-Chloroallyl aldehyde <=> trans-3-Chloroacrylic acid. trans-3-Chloroallyl aldehyde + H2O <=> trans-3-Chloroacrylic acid + 2 H+ (R05237, EC 1.2.1.3). Catalysed by aldehyde dehydrogenase (NAD+): R1T42_05170.
- cis-3-Chloroallyl aldehyde <=> cis-3-Chloroacrylic acid. cis-3-Chloroallyl aldehyde + H2O <=> cis-3-Chloroacrylic acid + 2 H+ (R05238, EC 1.2.1.3). Catalysed by aldehyde dehydrogenase (NAD+): R1T42_05170.
- Benzoylacetyl-CoA <=> Benzoyl-CoA. Benzoylacetyl-CoA + CoA <=> Benzoyl-CoA + Acetyl-CoA (R05506, EC 2.3.1.16). Catalysed by acetyl-CoA acyltransferase: R1T42_05415.
- D-Mannonate <=> 2-Dehydro-3-deoxy-D-gluconate. D-Mannonate <=> 2-Dehydro-3-deoxy-D-gluconate + H2O (R05606, EC 4.2.1.8). Catalysed by mannonate dehydratase: uxuA (R1T42_07240).
- 2-Phenylacetamide <=> Phenylacetic acid. 2-Phenylacetamide + H2O <=> Phenylacetic acid + Ammonia (R02540, EC 3.5.1.4). Catalysed by amidase: R1T42_01240.
- Phenylacetonitrile <=> Phenylacetic acid. Phenylacetonitrile + 2 H2O <=> Phenylacetic acid + Ammonia (R07855, EC 3.5.5.1). Catalysed by nitrilase: R1T42_13825.
- Benzonitrile <=> Benzoate. Benzonitrile + 2 H2O <=> Benzoate + Ammonia (R05591, EC 3.5.5.1). Catalysed by nitrilase: R1T42_13825.
- Benzamide <=> Benzoate. Benzamide + H2O <=> Benzoate + Ammonia (R05590, EC 3.5.1.4). Catalysed by amidase: R1T42_01240.
- 3,24-Dioxocholest-4-en-26-oyl-CoA <=> 3-Oxochol-4-en-24-oyl-CoA. 3,24-Dioxocholest-4-en-26-oyl-CoA + CoA <=> 3-Oxochol-4-en-24-oyl-CoA + Propanoyl-CoA (R13467, EC 2.3.1.16). Catalysed by acetyl-CoA acyltransferase: R1T42_05415.
- 3,22-Dioxochol-4-en-24-oyl-CoA <=> 3-Oxopregnene-20-carboxyl-CoA. 3,22-Dioxochol-4-en-24-oyl-CoA + CoA <=> 3-Oxopregnene-20-carboxyl-CoA + Acetyl-CoA (R13471, EC 2.3.1.16). Catalysed by acetyl-CoA acyltransferase: R1T42_05415.
- 3-[(3aS,4S,5R,7aS)-5-Hydroxy-7a-methyl-1-oxooctahydro-1H-inden-4-yl]-3-oxopropanoyl-CoA <=> (3aS,4S,5R,7aS)-5-Hydroxy-7a-methyl-1-oxooctahydro-1H-indene-4-carboxyl-CoA + Acetyl-CoA. 3-[(3aS,4S,5R,7aS)-5-Hydroxy-7a-methyl-1-oxooctahydro-1H-inden-4-yl]-3-oxopropanoyl-CoA + CoA <=> (3aS,4S,5R,7aS)-5-Hydroxy-7a-methyl-1-oxooctahydro-1H-indene-4-carboxyl-CoA + Acetyl-CoA (R13479, EC 2.3.1.16). Catalysed by acetyl-CoA acyltransferase: R1T42_05415.
- 9-Carboxy-6-methyl-3,7-dioxononanoyl-CoA <=> 7-Carboxy-4-methyl-5-oxoheptanoyl-CoA. 9-Carboxy-6-methyl-3,7-dioxononanoyl-CoA + CoA <=> 7-Carboxy-4-methyl-5-oxoheptanoyl-CoA + Acetyl-CoA (R13483, EC 2.3.1.16). Catalysed by acetyl-CoA acyltransferase: R1T42_05415.

[Other genes on the map]
- kduI (R1T42_07245): 5-dehydro-4-deoxy-D-glucuronate isomerase [K01815; EC 5.3.1.17]
- R1T42_07195: cupin domain-containing protein [K26933; EC 4.2.99.25]

[Modules complete in this genome]
- Pentose phosphate pathway, non-oxidative phase, fructose-6P => ribose-5P (M00007)
- CAM (Crassulacean acid metabolism), dark (M00168)
